One subsystem of AGORA2 Staphylococcus aureus B40950, a genome-scale metabolic model of Staphylococcus aureus B40950, version 2.01: 157 reactions and 22 genes (part 1 of 2).

- 1,2-Dianteisoheptadecanoyl-sn-glycerol + UDPglucose ⇌ proton + Monoglucosyl-1,2 dianteisoheptadecanoylglycerol + UDP in the cytosol. anteisoheptadecanoyl-UDP-glucosyltransferase (monoglucosyl), encoded by U1I_RS08575. MetaNetX MNXR80529.
- Monoglucosyl-1,2 dianteisoheptadecanoylglycerol + UDPglucose ⇌ Diglucosyl-1,2 dianteisoheptadecanoylglycerol + proton + UDP in the cytosol. anteisoheptadecanoyl-UDP-glucosyltransferase (diglucosyl), encoded by U1I_RS08575. MetaNetX MNXR80520.
- 14-methyl-hexa-decanoyl-ACP + Coenzyme A ⇌ acyl carrier protein + fa12coa,Anteiso-C17:0 CoA Anteisoheptadecanoyl-CoA in the cytosol. 14-methyl-hexa-decanoyl-ACP[acyl-carrier-protein] transferase (EC 2.3.1.180), encoded by U1I_RS09620. MetaNetX MNXR53361.
- 2-methylbutanoyl-CoA(4-) + acyl carrier protein ⇌ 2-methylbutanoyl-ACP,2-methylbutyryl-ACP + Coenzyme A in the cytosol. 2-methylbutanoyl-CoA[acyl-carrier-protein] transferase (EC 2.3.1.180), encoded by U1I_RS09620. MetaNetX MNXR53357.
- 12-methyl-tetra-decanoyl-ACP + Coenzyme A ⇌ acyl carrier protein + fa4coa,Anteiso-C15:0 CoA Anteisopentadecanoyl-CoA in the cytosol. 12-methyl-tetra-decanoyl-ACP[acyl-carrier-protein] transferase (EC 2.3.1.180), encoded by U1I_RS09620. MetaNetX MNXR53360.
- acyl carrier protein + isobutyryl-CoA(4-) ⇌ 2-methylpropionyl-ACP,isobutyryl-ACP + Coenzyme A in the cytosol. 2-methylpropionyl-CoA[acyl-carrier-protein] transferase (EC 2.3.1.180), encoded by U1I_RS09620. MetaNetX MNXR53359.
- 14-methyl-pentadecanoyl-ACP + Coenzyme A ⇌ acyl carrier protein + fa6coa,Iso-C16:0 CoA Isohexadecanoyl-CoA in the cytosol. 14-methyl-pentadecanoyl-ACP[acyl-carrier-protein] transferase (EC 2.3.1.180), encoded by U1I_RS09620. MetaNetX MNXR53365.
- 15-methyl-hexa-decanoyl-ACP + Coenzyme A ⇌ acyl carrier protein + fa11coa, Iso-C17:0 CoA Isoheptadecanoyl-CoA in the cytosol. 15-methyl-hexa-decanoyl-ACP[acyl-carrier-protein] transferase (EC 2.3.1.180), encoded by U1I_RS09620. MetaNetX MNXR53363.
- 13-methyl-tetra-decanoyl-ACP + Coenzyme A ⇌ acyl carrier protein + fa3coa,Iso-C15:0 CoA Isopentadecanoyl-CoA in the cytosol. 13-methyl-tetra-decanoyl-ACP[acyl-carrier-protein] transferase (EC 2.3.1.180), encoded by U1I_RS09620. MetaNetX MNXR53362.
- 12-methyl-tridecanoyl-ACP + Coenzyme A ⇌ acyl carrier protein + fa1coa,Iso-C14:0 CoA Isotetradecanoyl-CoA in the cytosol. 12-methyl-tridecanoyl-ACP[acyl-carrier-protein] transferase (EC 2.3.1.180), encoded by U1I_RS09620. MetaNetX MNXR53364.
- acyl carrier protein + Isovaleryl-CoA ⇌ 3-methylbutanoyl-ACP,isovaleryl-ACP + Coenzyme A in the cytosol. 3-methylbutanoyl-CoA[acyl-carrier-protein] transferase (EC 2.3.1.180), encoded by U1I_RS09620. MetaNetX MNXR53358.
- Coenzyme A + Palmitoyl-ACP (n-C16:0ACP) ⇌ acyl carrier protein + Palmitoyl-CoA (n-C16:0CoA) in the cytosol. hexadecanoyl-ACP[acyl-carrier-protein] transferase (EC 2.3.1.180), encoded by U1I_RS09620. MetaNetX MNXR78083.
- Coenzyme A + Octadecanoyl-ACP (n-C18:0ACP) ⇌ acyl carrier protein + Stearoyl-CoA (n-C18:0CoA) in the cytosol. stearyl-ACP[acyl-carrier-protein] transferase (EC 2.3.1.180), encoded by U1I_RS09620. MetaNetX MNXR53368.
- Coenzyme A + Myristoyl-ACP (n-C14:0ACP) ⇌ acyl carrier protein + Tetradecanoyl-CoA (n-C14:0CoA) in the cytosol. tetradecanoyl-ACP[acyl-carrier-protein] transferase (EC 2.3.1.180), encoded by U1I_RS09620. MetaNetX MNXR53366.
- 1-tetradecanoyl-sn-glycerol 3-phosphate + Tetradecanoyl-CoA (n-C14:0CoA) → Coenzyme A + 1,2-ditetradecanoyl-sn-glycerol 3-phosphate in the cytosol. myristoyl-1-acylglycerol-3-phosphate O-acyltransferase (EC 2.3.1.51), encoded by U1I_RS12040. MetaNetX MNXR94333.
- CTP + proton + 1,2-ditetradecanoyl-sn-glycerol 3-phosphate → CDP-1,2-ditetradecanoylglycerol + Diphosphate in the cytosol. CDP-diacylglycerol synthetase (n-C14:0) (EC 2.7.7.41), encoded by U1I_RS09780. MetaNetX MNXR82152.
- CDP-1,2-ditetradecanoylglycerol + Glycerol 3-phosphate → CMP + proton + Phosphatidylglycerophosphate (ditetradecanoyl, n-C14:0) in the cytosol. Phosphatidylglycerol synthase (n-C14:0) (EC 2.7.8.5), encoded by U1I_RS09890. MetaNetX MNXR69693.
- 1-octadecanoyl-sn-glycerol 3-phosphate + Stearoyl-CoA (n-C18:0CoA) → Coenzyme A + 1,2-dioctadecanoyl-sn-glycerol 3-phosphate in the cytosol. stearoyl-1-acylglycerol-3-phosphate O-acyltransferase (EC 2.3.1.51), encoded by U1I_RS12040. MetaNetX MNXR94334.
- CTP + proton + 1,2-dioctadecanoyl-sn-glycerol 3-phosphate → CDP-1,2-dioctadecanoylglycerol + Diphosphate in the cytosol. CDP-diacylglycerol synthetase (n-C18:0) (EC 2.7.7.41), encoded by U1I_RS09780. MetaNetX MNXR82154.
- CDP-1,2-dioctadecanoylglycerol + Glycerol 3-phosphate → CMP + proton + Phosphatidylglycerophosphate (dioctadecanoyl, n-C18:0) in the cytosol. Phosphatidylglycerol synthase (n-C18:0) (EC 2.7.8.5), encoded by U1I_RS09890. MetaNetX MNXR69698.
- Water + Phosphatidylglycerophosphate (dioctadecanoyl, n-C18:0) → Phosphatidylglycerol (dioctadecanoyl, n-C18:0) + hydrogenphosphate in the cytosol. phosphatidylglycerol phosphate phosphatase (n-C18:0) (EC 3.1.3.27), no gene assigned. MetaNetX MNXR69686.
- 2 Phosphatidylglycerol (dioctadecanoyl, n-C18:0) ⇌ cardiolipin (tetraoctadecanoyl, n-C18:0) + Glycerol in the cytosol. stearoyl-cardiolipin synthase (EC 2.7.8.-), encoded by U1I_RS14030 or U1I_RS10070. MetaNetX MNXR80555.
- 2 Phosphatidylglycerol (ditetradecanoyl, n-C14:0) ⇌ cardiolipin (tetratetradecanoyl, n-C14:0) + Glycerol in the cytosol. myristoyl-cardiolipin synthase (EC 2.7.8.-), encoded by U1I_RS10070 or U1I_RS14030. MetaNetX MNXR94338.
- 2 Phosphatidylglycerol (dihexadecanoyl, n-C16:0) ⇌ cardiolipin (tetrahexadecanoyl, n-C16:0) + Glycerol in the cytosol. palmitoyl-cardiolipin synthase (EC 2.7.8.-), encoded by U1I_RS14030 or U1I_RS10070. MetaNetX MNXR80553.
- 2 Phosphatidylglycerol (12-methyl-tetradecanoyl, anteiso-C15) ⇌ cardiolipin (12-methyl-tetradecanoyl, anteiso-C15) + Glycerol in the cytosol. anteisopentadecanoyl-cardiolipin synthase (EC 2.7.8.-), encoded by U1I_RS10070 or U1I_RS14030. MetaNetX MNXR80560.
- 2 Phosphatidylglycerol (14-methyl-hexadecanoyl, anteiso-C17) ⇌ cardiolipin (14-methyl-hexadecanoyl, anteiso-C17) + Glycerol in the cytosol. anteisoheptadecanoyl-cardiolipin synthase (EC 2.7.8.-), encoded by U1I_RS14030 or U1I_RS10070. MetaNetX MNXR80557.
- 2 Phosphatidylglycerol (12-methyltridecanoyl, iso-C14) ⇌ cardiolipin (12-methyl-tridecanoyl, iso-C14) + Glycerol in the cytosol. isotetradecanoyl-cardiolipin synthase (EC 2.7.8.-), encoded by U1I_RS14030 or U1I_RS10070. MetaNetX MNXR80558.
- 2 Phosphatidylglycerol (13-methyltetradecanoyl, iso-C15) ⇌ cardiolipin (13-methyl-tetradecanoyl, iso-C15) + Glycerol in the cytosol. isopentadecanoyl-cardiolipin synthase (EC 2.7.8.-), encoded by U1I_RS10070 or U1I_RS14030. MetaNetX MNXR80559.
- 2 Phosphatidylglycerol (14-methylpentadecanoyl, iso-C16) ⇌ cardiolipin (14-methyl-pentadecanoyl, iso-C16) + Glycerol in the cytosol. isohexadecanoyl-cardiolipin synthase (EC 2.7.8.-), encoded by U1I_RS10070 or U1I_RS14030. MetaNetX MNXR80561.
- 2 Phosphatidylglycerol (15-methyl-hexadecanoyl, iso-C17) ⇌ cardiolipin (15-methyl-hexadecanoyl, iso-C17) + Glycerol in the cytosol. isoheptadecanoyl-cardiolipin synthase (EC 2.7.8.-), encoded by U1I_RS10070 or U1I_RS14030. MetaNetX MNXR80556.
- ATP + Glycerol → ADP + Glycerol 3-phosphate + proton in the cytosol. Glycerol Kinase (EC 2.7.1.30), encoded by U1I_RS09970. Rhea 21647; KEGG R00847; MetaNetX MNXR100348.
- Dodecanoyl-ACP (n-C12:0ACP) + Glycerol 3-phosphate → 1-acyl-sn-glycerol 3-phosphate(2-) + acyl carrier protein in the cytosol. glycerol-3-phosphate acyltransferase (C12:0) (EC 2.3.1.15), encoded by U1I_RS09615 and U1I_RS10240. MetaNetX MNXR55513.
- 1-acyl-sn-glycerol 3-phosphate(2-) + Dodecanoyl-ACP (n-C12:0ACP) → acyl carrier protein + 1,2-didodecanoyl-sn-glycerol 3-phosphate in the cytosol. 1-tetradecanoyl-sn-glycerol 3-phosphate O-acyltransferase (n-C12:0) (EC 2.3.1.51), encoded by U1I_RS12040. MetaNetX MNXR68311.
- CTP + proton + 1,2-didodecanoyl-sn-glycerol 3-phosphate → CDP-1,2-didodecanoylglycerol + Diphosphate in the cytosol. CDP-diacylglycerol synthetase (n-C12:0) (EC 2.7.7.41), encoded by U1I_RS09780. MetaNetX MNXR68647.
- CDP-1,2-didodecanoylglycerol + Glycerol 3-phosphate → CMP + proton + Phosphatidylglycerophosphate (didodecanoyl, n-C12:0) in the cytosol. Phosphatidylglycerol synthase (n-C12:0) (EC 2.7.8.5), encoded by U1I_RS09890. MetaNetX MNXR69692.
- 1-acyl-sn-glycerol 3-phosphate(2-) + Water → laurate + Glycerol 3-phosphate + proton in the cytosol. Lysophospholipase L1 (2-acylglycerophosphotidate, n-C12:0) (EC 3.1.1.5), encoded by U1I_RS12220 or U1I_RS09980. MetaNetX MNXR3269.
- Glycerol 3-phosphate + Myristoyl-ACP (n-C14:0ACP) → 1-tetradecanoyl-sn-glycerol 3-phosphate + acyl carrier protein in the cytosol. glycerol-3-phosphate acyltransferase (C14:0) (EC 2.3.1.15), encoded by U1I_RS09615 and U1I_RS10240. MetaNetX MNXR69065.
- 1-tetradecanoyl-sn-glycerol 3-phosphate + Myristoyl-ACP (n-C14:0ACP) → acyl carrier protein + 1,2-ditetradecanoyl-sn-glycerol 3-phosphate in the cytosol. 1-tetradecanoyl-sn-glycerol 3-phosphate O-acyltransferase (n-C14:0) (EC 2.3.1.51), encoded by U1I_RS12040. MetaNetX MNXR81582.
- 1-tetradecanoyl-sn-glycerol 3-phosphate + Water → Glycerol 3-phosphate + proton + tetradecanoate (n-C14:0) in the cytosol. Lysophospholipase L1 (2-acylglycerophosphotidate, n-C14:0) (EC 3.1.1.5), encoded by U1I_RS09980 or U1I_RS12220. MetaNetX MNXR3270.
- Glycerol 3-phosphate + cis-tetradec-7-enoyl-[acyl-carrier protein] (n-C14:1) → 1-tetradec-7-enoyl-sn-glycerol 3-phosphate + acyl carrier protein in the cytosol. glycerol-3-phosphate acyltransferase (C14:1) (EC 2.3.1.15), encoded by U1I_RS09615 and U1I_RS10240. MetaNetX MNXR69066.
- 1-tetradec-7-enoyl-sn-glycerol 3-phosphate + cis-tetradec-7-enoyl-[acyl-carrier protein] (n-C14:1) → acyl carrier protein + 1,2-ditetradec-7-enoyl-sn-glycerol 3-phosphate in the cytosol. 1-tetradec-7-enoyl-sn-glycerol 3-phosphate O-acyltransferase (n-C14:1) (EC 2.3.1.51), encoded by U1I_RS12040. MetaNetX MNXR68313.
- CTP + proton + 1,2-ditetradec-7-enoyl-sn-glycerol 3-phosphate → CDP-1,2-ditetradec-7-enoylglycerol + Diphosphate in the cytosol. CDP-diacylglycerol synthetase (n-C14:1) (EC 2.7.7.41), encoded by U1I_RS09780. MetaNetX MNXR68649.
- CDP-1,2-ditetradec-7-enoylglycerol + Glycerol 3-phosphate → CMP + proton + Phosphatidylglycerophosphate (ditetradec-7-enoyl, n-C14:1) in the cytosol. Phosphatidylglycerol synthase (n-C14:1) (EC 2.7.8.5), encoded by U1I_RS09890. MetaNetX MNXR69694.
- 1-tetradec-7-enoyl-sn-glycerol 3-phosphate + Water → Glycerol 3-phosphate + proton + tetradecenoate (n-C14:1) in the cytosol. Lysophospholipase L1 (2-acylglycerophosphotidate, n-C14:1) (EC 3.1.1.5), encoded by U1I_RS12220 or U1I_RS09980. MetaNetX MNXR69333.
- Glycerol 3-phosphate + Palmitoyl-ACP (n-C16:0ACP) → 1-hexadecanoyl-sn-glycerol 3-phosphate + acyl carrier protein in the cytosol. glycerol-3-phosphate acyltransferase (C16:0) (EC 2.3.1.15), encoded by U1I_RS10240 and U1I_RS09615. MetaNetX MNXR69067.
- 1-hexadecanoyl-sn-glycerol 3-phosphate + Palmitoyl-CoA (n-C16:0CoA) → Coenzyme A + 1,2-dihexadecanoyl-sn-glycerol 3-phosphate in the cytosol. palmitoyl-1-acylglycerol-3-phosphate O-acyltransferase (EC 2.3.1.51), encoded by U1I_RS12040. MetaNetX MNXR94332.
- CTP + proton + 1,2-dihexadecanoyl-sn-glycerol 3-phosphate → CDP-1,2-dihexadecanoylglycerol + Diphosphate in the cytosol. CDP-diacylglycerol synthetase (n-C16:0) (EC 2.7.7.41), encoded by U1I_RS09780. MetaNetX MNXR82153.
- CDP-1,2-dihexadecanoylglycerol + Glycerol 3-phosphate → CMP + proton + Phosphatidylglycerophosphate (dihexadecanoyl, n-C16:0) in the cytosol. Phosphatidylglycerol synthase (n-C16:0) (EC 2.7.8.5), encoded by U1I_RS09890. MetaNetX MNXR69695.
- 1-hexadecanoyl-sn-glycerol 3-phosphate + Palmitoyl-ACP (n-C16:0ACP) → acyl carrier protein + 1,2-dihexadecanoyl-sn-glycerol 3-phosphate in the cytosol. 1-hexadecanoyl-sn-glycerol 3-phosphate O-acyltransferase (n-C16:0) (EC 2.3.1.51), encoded by U1I_RS12040. MetaNetX MNXR81583.
- 1-hexadecanoyl-sn-glycerol 3-phosphate + Water → Glycerol 3-phosphate + proton + Hexadecanoate (n-C16:0) in the cytosol. Lysophospholipase L1 (2-acylglycerophosphotidate, n-C16:0) (EC 3.1.1.5), encoded by U1I_RS12220 or U1I_RS09980. MetaNetX MNXR69334.
- Glycerol 3-phosphate + cis-hexadec-9-enoyl-[acyl-carrier protein] (n-C16:1) → 1-hexadec-9-enoyl-sn-glycerol 3-phosphate + acyl carrier protein in the cytosol. glycerol-3-phosphate acyltransferase (C16:1) (EC 2.3.1.15), encoded by U1I_RS09615 and U1I_RS10240. MetaNetX MNXR82925.
- 1-hexadec-9-enoyl-sn-glycerol 3-phosphate + cis-hexadec-9-enoyl-[acyl-carrier protein] (n-C16:1) → acyl carrier protein + 1,2-dihexadec-9-enoyl-sn-glycerol 3-phosphate in the cytosol. 1-hexadec-7-enoyl-sn-glycerol 3-phosphate O-acyltransferase (n-C16:1) (EC 2.3.1.51), encoded by U1I_RS12040. MetaNetX MNXR81585.
- CTP + proton + 1,2-dihexadec-9-enoyl-sn-glycerol 3-phosphate → CDP-1,2-dihexadec-9-enoylglycerol + Diphosphate in the cytosol. CDP-diacylglycerol synthetase (n-C16:1) (EC 2.7.7.41), encoded by U1I_RS09780. MetaNetX MNXR68652.
- CDP-1,2-dihexadec-9-enoylglycerol + Glycerol 3-phosphate → CMP + proton + Phosphatidylglycerophosphate (dihexadec-9-enoyl, n-C16:1) in the cytosol. Phosphatidylglycerol synthase (n-C16:1) (EC 2.7.8.5), encoded by U1I_RS09890. MetaNetX MNXR69697.
- 1-hexadec-9-enoyl-sn-glycerol 3-phosphate + Water → Glycerol 3-phosphate + proton + Hexadecenoate (n-C16:1) in the cytosol. Lysophospholipase L1 (2-acylglycerophosphotidate, n-C16:1) (EC 3.1.1.5), encoded by U1I_RS09980 or U1I_RS12220. MetaNetX MNXR80380.
- Glycerol 3-phosphate + Octadecanoyl-ACP (n-C18:0ACP) → 1-octadecanoyl-sn-glycerol 3-phosphate + acyl carrier protein in the cytosol. glycerol-3-phosphate acyltransferase (C18:0) (EC 2.3.1.15), encoded by U1I_RS09615 and U1I_RS10240. MetaNetX MNXR82926.
- 1-octadecanoyl-sn-glycerol 3-phosphate + Octadecanoyl-ACP (n-C18:0ACP) → acyl carrier protein + 1,2-dioctadecanoyl-sn-glycerol 3-phosphate in the cytosol. 1-octadecanoyl-sn-glycerol 3-phosphate O-acyltransferase (n-C18:0) (EC 2.3.1.51), encoded by U1I_RS12040. MetaNetX MNXR81586.
- 1-octadecanoyl-sn-glycerol 3-phosphate + Water → Glycerol 3-phosphate + proton + octadecanoate (n-C18:0) in the cytosol. Lysophospholipase L1 (2-acylglycerophosphotidate, n-C18:0) (EC 3.1.1.5), encoded by U1I_RS09980 or U1I_RS12220. MetaNetX MNXR69336.
- Glycerol 3-phosphate + cis-octadec-11-enoyl-[acyl-carrier protein] (n-C18:1) → 1-octadec-11-enoyl-sn-glycerol 3-phosphate + acyl carrier protein in the cytosol. glycerol-3-phosphate acyltransferase (C18:1) (EC 2.3.1.15), encoded by U1I_RS09615 and U1I_RS10240. MetaNetX MNXR82928.
- 1-octadec-11-enoyl-sn-glycerol 3-phosphate + cis-octadec-11-enoyl-[acyl-carrier protein] (n-C18:1) → acyl carrier protein + 1,2-dioctadec-11-enoyl-sn-glycerol 3-phosphate in the cytosol. 1-octadec-7-enoyl-sn-glycerol 3-phosphate O-acyltransferase (n-C18:1) (EC 2.3.1.51), encoded by U1I_RS12040. MetaNetX MNXR81588.
- CTP + proton + 1,2-dioctadec-11-enoyl-sn-glycerol 3-phosphate → CDP-1,2-dioctadec-11-enoylglycerol + Diphosphate in the cytosol. CDP-diacylglycerol synthetase (n-C18:1) (EC 2.7.7.41), encoded by U1I_RS09780. MetaNetX MNXR68654.
- CDP-1,2-dioctadec-11-enoylglycerol + Glycerol 3-phosphate → CMP + proton + Phosphatidylglycerophosphate (dioctadec-11-enoyl, n-C18:1) in the cytosol. Phosphatidylglycerol synthase (n-C18:1) (EC 2.7.8.5), encoded by U1I_RS09890. MetaNetX MNXR69699.
- 1-octadec-11-enoyl-sn-glycerol 3-phosphate + Water → Glycerol 3-phosphate + proton + octadecenoate (n-C18:1) in the cytosol. Lysophospholipase L1 (2-acylglycerophosphotidate, n-C18:1) (EC 3.1.1.5), encoded by U1I_RS12220 or U1I_RS09980. MetaNetX MNXR69337.
- fa4coa,Anteiso-C15:0 CoA Anteisopentadecanoyl-CoA + Glycerol 3-phosphate + proton → 1-anteisopentadecanoyl-sn-glycerol 3-phosphate (12-methyl-tetradecanoyl, anteiso-C15) + Coenzyme A in the cytosol. anteisopentadecanoyl-glycerol-3-phosphate O-acyltransferase (EC 2.3.1.15), encoded by U1I_RS10240 and U1I_RS09615. MetaNetX MNXR28666.
- 1-anteisopentadecanoyl-sn-glycerol 3-phosphate (12-methyl-tetradecanoyl, anteiso-C15) + fa4coa,Anteiso-C15:0 CoA Anteisopentadecanoyl-CoA → Coenzyme A + proton + 1,2-dianteisopentadecanoyl-sn-glycerol 3-phosphate (12-methyl-tetradecanoyl, anteiso-C15) in the cytosol. anteisopentadecanoyl-1-acylglycerol-3-phosphate O-acyltransferase (EC 2.3.1.51), encoded by U1I_RS12040. MetaNetX MNXR28675.
- CTP + proton + 1,2-dianteisopentadecanoyl-sn-glycerol 3-phosphate (12-methyl-tetradecanoyl, anteiso-C15) → CDP-1,2-dianteisopentadecanoylglycerol (12-methyl-tetradecanoyl, anteiso-C15) + Diphosphate in the cytosol. anteisopentadecanoyl-phosphatidate cytidylyltransferase (EC 2.7.7.41), encoded by U1I_RS09780. MetaNetX MNXR80505.
- CDP-1,2-dianteisopentadecanoylglycerol (12-methyl-tetradecanoyl, anteiso-C15) + Glycerol 3-phosphate → CMP + proton + Phosphatidylglycerophosphate (12-methyl-tetradecanoyl, anteiso-C15) in the cytosol. anteisopentadecanoyl-CDPdiacylglycerolsn-glycerol-3-phosphate 3-phosphatidyltransferase (EC 2.7.8.5), encoded by U1I_RS09890. MetaNetX MNXR28720.
- fa12coa,Anteiso-C17:0 CoA Anteisoheptadecanoyl-CoA + Glycerol 3-phosphate → 1-anteisoheptadecanoyl-sn-glycerol 3-phosphate (14-methyl-hexadecanoyl, anteiso-C17) + Coenzyme A in the cytosol. anteisoheptadecanoyl-glycerol-3-phosphate O-acyltransferase (EC 2.3.1.15), encoded by U1I_RS09615 and U1I_RS10240. MetaNetX MNXR28663.
- 1-anteisoheptadecanoyl-sn-glycerol 3-phosphate (14-methyl-hexadecanoyl, anteiso-C17) + fa12coa,Anteiso-C17:0 CoA Anteisoheptadecanoyl-CoA → Coenzyme A + 1,2-dianteisoheptadecanoyl-sn-glycerol 3-phosphate (14-methyl-hexadecanoyl, anteiso-C17) in the cytosol. anteisoheptadecanoyl-1-acylglycerol-3-phosphate O-acyltransferase (EC 2.3.1.51), encoded by U1I_RS12040. MetaNetX MNXR28671.
- CTP + proton + 1,2-dianteisoheptadecanoyl-sn-glycerol 3-phosphate (14-methyl-hexadecanoyl, anteiso-C17) → CDP-1,2-dianteisoheptadecanoylglycerol (14-methyl-hexadecanoyl, anteiso-C17) + Diphosphate in the cytosol. anteisoheptadecanoyl-phosphatidate cytidylyltransferase (EC 2.7.7.41), encoded by U1I_RS09780. MetaNetX MNXR80502.
- CDP-1,2-dianteisoheptadecanoylglycerol (14-methyl-hexadecanoyl, anteiso-C17) + Glycerol 3-phosphate → CMP + proton + Phosphatidylglycerophosphate (14-methyl-hexadecanoyl, anteiso-C17) in the cytosol. anteisoheptadecanoyl-CDPdiacylglycerolsn-glycerol-3-phosphate 3-phosphatidyltransferase (EC 2.7.8.5), encoded by U1I_RS09890. MetaNetX MNXR28717.
- Water + Phosphatidylglycerophosphate (14-methyl-hexadecanoyl, anteiso-C17) → Phosphatidylglycerol (14-methyl-hexadecanoyl, anteiso-C17) + hydrogenphosphate in the cytosol. anteisoheptadecanoyl-Phosphatidylglycerophosphate phosphohydrolase (EC 3.1.3.27), no gene assigned. MetaNetX MNXR28723.
- CDP-1,2-dianteisoheptadecanoylglycerol (14-methyl-hexadecanoyl, anteiso-C17) + L-serine → CMP + proton + Phosphatidylserine (14-methyl-hexadecanoyl, anteiso-C17) in the cytosol. anteisoheptadecanoyl-CDPdiacylglycerol-serine O-phosphatidyltransferase (EC 2.7.8.8), no gene assigned. MetaNetX MNXR28684.
- proton + Phosphatidylserine (14-methyl-hexadecanoyl, anteiso-C17) → Carbon dioxide + Phosphatidylethanolamine (14-methyl-hexadecanoyl, anteiso-C17) in the cytosol. anteisoheptadecanoyl-phosphatidylserine decarboxylase (EC 4.1.1.65), no gene assigned. MetaNetX MNXR28690.
- Glycerol 3-phosphate + proton + fa1coa,Iso-C14:0 CoA Isotetradecanoyl-CoA → 1-isotetradecanoyl-sn-glycerol 3-phosphate (12-methyl-tridecanoyl, iso-C14) + Coenzyme A in the cytosol. isotetradecanoyl-glycerol-3-phosphate O-acyltransferase (EC 2.3.1.15), encoded by U1I_RS10240 and U1I_RS09615. MetaNetX MNXR28664.
- 1-isotetradecanoyl-sn-glycerol 3-phosphate (12-methyl-tridecanoyl, iso-C14) + fa1coa,Iso-C14:0 CoA Isotetradecanoyl-CoA → Coenzyme A + proton + 1,2-diisotetradecanoyl-sn-glycerol 3-phosphate (12-methyl-tridecanoyl, iso-C14) in the cytosol. isotetradecanoyl-1-acylglycerol-3-phosphate O-acyltransferase (EC 2.3.1.51), encoded by U1I_RS12040. MetaNetX MNXR28673.
- CTP + proton + 1,2-diisotetradecanoyl-sn-glycerol 3-phosphate (12-methyl-tridecanoyl, iso-C14) → CDP-1,2-diisotetradecanoylglycerol (12-methyl-tridecanoyl, iso-C14) + Diphosphate in the cytosol. isotetradecanoyl-phosphatidate cytidylyltransferase (EC 2.7.7.41), encoded by U1I_RS09780. MetaNetX MNXR80503.
- CDP-1,2-diisotetradecanoylglycerol (12-methyl-tridecanoyl, iso-C14) + Glycerol 3-phosphate → CMP + proton + Phosphatidylglycerophosphate (12-methyltridecanoyl, iso-C14) in the cytosol. isotetradecanoyl-CDPdiacylglycerolsn-glycerol-3-phosphate 3-phosphatidyltransferase (EC 2.7.8.5), encoded by U1I_RS09890. MetaNetX MNXR28718.
- Glycerol 3-phosphate + proton + fa3coa,Iso-C15:0 CoA Isopentadecanoyl-CoA → 1-isopentadecanoyl-sn-glycerol 3-phosphate (13-methyl-tetradecanoyl, iso-C15) + Coenzyme A in the cytosol. isopentadecanoyl-glycerol-3-phosphate O-acyltransferase (EC 2.3.1.15), encoded by U1I_RS10240 and U1I_RS09615. MetaNetX MNXR28665.

Subsystem: Glycerophospholipid metabolism